One subsystem of Lactobacillus helveticus CIRM-BIA 104 (Tjmoutinho/Lactobacillus), a genome-scale metabolic model of Lactobacillus helveticus: 6 reactions and 7 genes.
The model file names no subsystems; reactions are grouped by the subsystem or pathway that their identifiers have in BiGG, VMH, KEGG or MetaCyc, so a group may be only a fragment of its pathway.

1. beta-Alanyl-N(pai)-methyl-L-histidine hydrolase, EC 3.4.13.20, 3.4.13.5
   H2O + Anserine <=> beta-Alanine + 1-Methylhistidine  (cytosol)
   Genes: 1226333_._3_._peg_._97

2. N-Formyl-L-aspartate amidohydrolase, EC 3.5.1.15, 3.5.1.8
   H2O + N-Formyl-L-aspartate <=> L-Aspartate + Formate  (cytosol)
   Genes: 1226333_._3_._peg_._655

3. N-Formimino-L-glutamate formiminohydrolase, EC 3.5.3.8
   L-Glutamate + Formamide => H2O + N-Formimino-L-glutamate  (cytosol)
   Genes: 1226333_._3_._peg_._113 or 1226333_._3_._peg_._1595

4. 5-Formiminotetrahydrofolate:L-glutamate N-formiminotransferase, EC 2.1.2.5
   L-Glutamate + 5-Formiminotetrahydrofolate <=> Tetrahydrofolate + N-Formimino-L-glutamate  (cytosol)
   Genes: 1226333_._3_._peg_._1360

5. L-histidine carboxy-lyase (histamine-forming), EC 4.1.1.22, 4.1.1.28
   H+ + L-Histidine <=> CO2 + Histamine  (cytosol)
   Genes: 1226333_._3_._peg_._1201

6. D-erythro-1-(Imidazol-4-yl)glycerol 3-phosphate hydro-lyase, EC 4.2.1.19
   D-erythro-imidazol-glycerol-phosphate => H2O + imidazole acetol-phosphate  (cytosol)
   Genes: 1226333_._3_._peg_._2195

Subsystem: Histidine metabolism